SRR9222082.asm1 (Gibbons-Lab/2021_microbiome_course_data): Tryptophan metabolism
Organism: an organism or community that the file does not name
4 reactions and 4 genes.
The model file names no subsystems; reactions are grouped by the subsystem or pathway that their identifiers have in BiGG, VMH, KEGG or MetaCyc, so a group may be only a fragment of its pathway.

1. L-Tryptophan decarboxy-lyase, EC 4.1.1.28
   H+ + L-Tryptophan → CO2 + Tryptamine cytosol  (cytosol)

2. Tryptamine:oxygen oxidoreductase(deaminating)(flavin-containing), EC 1.4.3.21, 1.4.3.22, 1.4.3.4, 1.4.3.5, 1.4.3.6, 1.5.3.17
   H2O + O2 + Tryptamine cytosol → Hydrogen peroxide + Indole 3 acetaldehyde + Ammonium  (cytosol)
   Genes: k141_29_103

3. Aldehyde dehydrogenase (indole-3-acetaldehyde, NAD), EC 1.2.1.3
   H2O + Indole 3 acetaldehyde + NAD+ → 2 H+ + Indole 3 acetate + NADH  (cytosol)
   Genes: k141_11_30

4. Tryptophan transaminase, EC 2.6.1.27
   2-Oxoglutarate + L-Tryptophan ⇌ L-Glutamate + Indolepyruvate  (cytosol)
   Genes: k141_45_356 or k141_45_388